Organism: Homo sapiens
Category: Metabolite Pathway / Metabolic

## Description
A triglyceride (TG, triacylglycerol, TAG, or triacylglyceride) is an ester derived from glycerol and three fatty acids. Triglycerides are the main constituents of body fat in humans and other animals, as well as vegetable fat. They are also present in the blood to enable the bidirectional transference of adipose fat and blood glucose from the liver, and are a major component of human skin oils. (Wikipedia) De novo biosynthesis of triglycerides is also known as the phosphatidic acid pathway, and it is mainly associated with the liver and adipose tissue. All membrane-localized enzymes are coloured dark green in the image. First, dihydroxyacetone phosphate (or glycerone phosphate) from glycolysis is used by the cytosolic enzyme glycerol-3-phosphate dehydrogenase [NAD(+)] to synthesize sn-glycerol 3-phosphate. Second, the mitochondrial outer membrane enzyme glycerol-3-phosphate acyltransferase esterifies an acyl-group to the sn-1 position of sn-glycerol 3-phosphate to form 1-acyl-sn-glycerol 3-phosphate (lysophosphatidic acid or LPA). The next three steps are localized to the endoplasmic reticulum membrane. The enzyme 1-acyl-sn-glycerol-3-phosphate acyltransferase converts LPA into phosphatidic acid (1,2-diacyl-sn-glycerol 3-phosphate) by esterifying an acyl-group to the sn-2 position of the glycerol backbone. Next, magnesium-dependent phosphatidate phosphatase catalyzes the conversion of phosphatidic acid into diacylglycerol. Last, the enzyme diacylglycerol O-acyltransferase synthesizes triacylglycerol from diacylglycerol and a fatty acyl-CoA.

## Proteins
Glycerol-3-phosphate acyltransferase 1, mitochondrial (GPAM, Q9HCL2); Glycerol-3-phosphate dehydrogenase [NAD(+)], cytoplasmic (GPD1, P21695); 1-acyl-sn-glycerol-3-phosphate acyltransferase alpha (AGPAT1, Q99943); Diacylglycerol O-acyltransferase 1 (DGAT1, O75907); Phosphatidate phosphatase LPIN1 (LPIN1, Q14693)

## Metabolites
Coenzyme A; DG(14:0/18:4(6Z,9Z,12Z,15Z)/0:0); Dihydroxyacetone phosphate; Glycerol 3-phosphate; Hydrogen Ion; LPA(14:0/0:0); NAD; NADH; PA(14:0/18:4(6Z,9Z,12Z,15Z)); Phosphate; Stearidonoyl-CoA; TG(14:0/18:4(6Z,9Z,12Z,15Z)/18:3(9Z,12Z,15Z)); Tetradecanoyl-CoA; Water; alpha-Linolenoyl-CoA

## Reactions
1. NADH + Dihydroxyacetone phosphate + Hydrogen Ion => NAD + Glycerol 3-phosphate; catalyst: Glycerol-3-phosphate dehydrogenase [NAD(+)], cytoplasmic (GPD1)
2. Tetradecanoyl-CoA + Glycerol 3-phosphate => Coenzyme A + LPA(14:0/0:0); catalyst: Glycerol-3-phosphate acyltransferase 1, mitochondrial (GPAM)
3. LPA(14:0/0:0) + Stearidonoyl-CoA => Coenzyme A + PA(14:0/18:4(6Z,9Z,12Z,15Z)); catalyst: 1-acyl-sn-glycerol-3-phosphate acyltransferase alpha (AGPAT1)
4. PA(14:0/18:4(6Z,9Z,12Z,15Z)) + Water => Phosphate + DG(14:0/18:4(6Z,9Z,12Z,15Z)/0:0); catalyst: Phosphatidate phosphatase LPIN1 (LPIN1)
5. alpha-Linolenoyl-CoA + DG(14:0/18:4(6Z,9Z,12Z,15Z)/0:0) => Coenzyme A + TG(14:0/18:4(6Z,9Z,12Z,15Z)/18:3(9Z,12Z,15Z)); catalyst: Diacylglycerol O-acyltransferase 1 (DGAT1)

## Linked pathways
Glycolysis via Dihydroxyacetone phosphate

## References
PMID 18238778, PMID 21873652, PMID 16214399, PMID 8944226, PMID 24549054, PMID 7772607, PMID 14702039, PMID 17974005

Pathway: De Novo Triacylglycerol Biosynthesis TG(14:0/18:4(6Z,9Z,12Z,15Z)/18:3(9Z,12Z,15Z)) (SMP0016809, PW017684)